One subsystem of The Consensus Genome-Scale Metabolic Model of Yeast (SchubertP/DeleteriousGenes), a genome-scale metabolic model of Saccharomyces cerevisiae S288C: 21 reactions and 16 genes.

1. aldehyde dehydrogenase (indole-3-acetaldehyde, NAD), EC 1.2.1.5
   H2O + indol-3-ylacetaldehyde + NAD -> 2 H+ + indole-3-acetate + NADH  (mitochondrion)
   Genes: ALD4 [YOR374W]

2. aldehyde dehydrogenase (indole-3-acetaldehyde, NADP), EC 1.2.1.5
   H2O + indol-3-ylacetaldehyde + NADP(+) -> 2 H+ + indole-3-acetate + NADPH  (mitochondrion)
   Genes: ALD5 [YER073W] or ALD4 [YOR374W]
   Evidence: PMID 9675847

3. Indole-3-acetamide amidohydrolase, EC 3.5.1.4
   H2O + (Indol-3-yl)acetamide -> ammonium + indole-3-acetate  (cytoplasm)
   Genes: AMD2 [YDR242W]

4. indole-3-pyruvate decarboxylase, EC 4.1.1.-, 4.1.1.1, 4.1.1.43, 4.1.1.74
   H+ + indole-3-pyruvate -> CO2 + indol-3-ylacetaldehyde  (cytoplasm)
   Genes: PDC6 [YGR087C] or PDC1 [YLR044C] or PDC5 [YLR134W]
   Evidence: PMID 12902239

5. Indole-3-acetaldehyde:NAD+ oxidoreductase, EC 1.2.1.3
   H2O + indol-3-ylacetaldehyde + NAD -> 2 H+ + indole-3-acetate + NADH  (cytoplasm)
   Genes: HFD1 [YMR110C]

6. aldehyde dehydrogenase (indole-3-acetaldehyde, NADP), EC 1.2.1.4
   H2O + indol-3-ylacetaldehyde + NADP(+) -> 2 H+ + indole-3-acetate + NADPH  (cytoplasm)
   Genes: ALD6 [YPL061W]

7. L-tryptophan:oxygen 2,3-oxidoreductase (decyclizing), EC 1.13.11.52
   L-tryptophan + oxygen -> N-formyl-L-kynurenine  (cytoplasm)
   Genes: BNA2 [YJR078W]
   Evidence: PMID 12062417

8. N-formyl-L-kynurenine amidohydrolase, EC 3.5.1.9
   H2O + N-formyl-L-kynurenine -> formate + H+ + L-kynurenine  (cytoplasm)
   Genes: BNA7 [YDR428C]
   Evidence: PMID 18205391

9. kynureninase, EC 3.7.1.3
   H2O + L-kynurenine -> anthranilate + H+ + L-alanine  (cytoplasm)
   Genes: BNA5 [YLR231C]
   Evidence: PMID 12062417

10. kynurenine aminotransferase, EC 2.6.1.7
   L-kynurenine + pyruvate <-> H2O + L-alanine + kynurenic acid  (cytoplasm)
   Genes: BNA3 [YJL060W]
   Evidence: PMID 18205391

11. spontaneous kynurenic acid to quinaldic acid
   2 H+ + NADPH + kynurenic acid -> H2O + NADP(+) + quinaldic acid  (cytoplasm)
   Evidence: PMID 18205391

12. kynurenine 3-monooxygenase, EC 1.14.13.9
   H+ + L-kynurenine + NADPH + oxygen -> 3-hydroxy-L-kynurenine + H2O + NADP(+)  (cytoplasm)
   Genes: BNA4 [YBL098W]
   Evidence: PMID 12062417

13. 3-hydroxy-L-kynurenine hydrolase, EC 3.7.1.3
   3-hydroxy-L-kynurenine + H2O -> 3-hydroxyanthranilate + H+ + L-alanine  (cytoplasm)
   Genes: BNA5 [YLR231C]

14. 3-hydroxyanthranilate 3,4-dioxygenase, EC 1.13.11.6
   3-hydroxyanthranilate + oxygen -> 2-amino-3-carboxymuconate-6-semialdehyde  (cytoplasm)
   Genes: BNA1 [YJR025C]
   Evidence: PMID 9539135

15. spontaneous 2-amino-3-carboxymuconate-6-semialdehyde to quinolinate
   2-amino-3-carboxymuconate-6-semialdehyde -> H+ + H2O + quinolinate  (cytoplasm)
   Evidence: PMID 18205391

16. 3-hydroxykynurenine aminotransferase (2-oxoglutarate), EC 2.6.1.7
   2-oxoglutarate + 3-hydroxy-L-kynurenine -> H2O + L-glutamate + xanthurenate  (cytoplasm)
   Genes: BNA3 [YJL060W]

17. kynurenine aminotransferase (2-oxoglutarate), EC 2.6.1.7
   2-oxoglutarate + L-kynurenine -> L-glutamate + 4-(2-aminophenyl)-2,4-dioxobutanoate  (cytoplasm)
   Genes: BNA3 [YJL060W]

18. L-tyrosine N-formyltransferase
   10-formyl-THF + L-tyrosine -> H+ + N-formyl-L-tyrosine + THF  (cytoplasm)
   Genes: DIT1 [YDR403W]
   Evidence: PMID 8706696

19. N-formyltyrosine oxidase, EC 1.14.14.-
   H+ + 2 N-formyl-L-tyrosine + NADPH -> N,N'-diformyldityrosine + NADP(+)  (cytoplasm)
   Genes: DIT2 [YDR402C] and DIT1 [YDR403W]
   Evidence: PMID 8706696

20. phytoceramidase, EC 1.14.14.-
   cerotic acid + phytosphingosine -> ceramide-2 (C26) + H2O  (endoplasmic reticulum)
   Genes: DIT2 [YDR402C]

21. 5-Hydroxyindoleacetaldehyde:NAD+ oxidoreductase, EC 1.2.1.3
   H2O + NAD + 5-Hydroxyindoleacetaldehyde <-> 2 H+ + NADH + 5-Hydroxyindoleacetate  (cytoplasm)
   Genes: HFD1 [YMR110C]

Genes: BNA1, HFD1, ALD4, ALD6, ALD5, AMD2, BNA7, BNA5, PDC6, PDC1, PDC5, BNA4, BNA2, DIT1, DIT2, BNA3

Subsystem: Tryptophan metabolism